One subsystem of L_lactis_fbc (behzadk/ParaGEM), a genome-scale metabolic model of an organism or community that the file does not name: 13 reactions and 9 genes.
The model file names no subsystems; reactions are grouped by the subsystem or pathway that their identifiers have in BiGG, VMH, KEGG or MetaCyc, so a group may be only a fragment of its pathway.

1. Tetrahydrodipicolinate acetyltransferase, EC 2.3.1.-, 2.3.1.89
   Acetyl-CoA + H2O + 2,3,4,5-Tetrahydrodipicolinate => CoA + N Acetyl L 2 amino 6 oxopimelate  (cytosol)
   Genes: AAK04379_1

2. Acetyl L L diaminopimelate aminotransferase
   L-Glutamate + N Acetyl L 2 amino 6 oxopimelate => 2-Oxoglutarate + N6 Acetyl LL 2 6 diaminopimelate  (cytosol)
   Genes: AAK04155_1

3. N6 acetyl LL 2 6 diaminoheptanedioate amidohydrolase
   H2O + N6 Acetyl LL 2 6 diaminopimelate <=> LL-2,6-Diaminoheptanedioate + Acetate  (cytosol)
   Genes: AAK04380_1

4. Dihydroxy acid dehydratase  2 3 dihydroxy 3 methylpentanoate
   (R)-2,3-Dihydroxy-3-methylpentanoate => H2O + R 2 Oxo 3 methylpentanoate  (cytosol)

5. Isoleucine dehydrogenase, EC 1.4.1.20, 1.4.1.9
   H2O + L-Isoleucine + NAD+ <=> H+ + NADH + Ammonium + R 2 Oxo 3 methylpentanoate  (cytosol)

6. Ornithine transacetylase, EC 2.3.1.35
   N2-Acetyl-L-ornithine + L-Glutamate <=> N-Acetyl-L-glutamate + L Ornithine  (cytosol)
   Genes: AAK04896_1

7. Phosphoribosyl AMP cyclohydrolase, EC 3.5.4.19
   H+ + H2O + 1-(5-Phosphoribosyl)-AMP => 1-(5-Phosphoribosyl)-5-[(5-phosphoribosylamino)methylideneamino]imidazole-4-carboxamide  (cytosol)
   Genes: AAK05313_1

8. O succinylhomoserine lyase  methanethiol, EC 4.2.99.9
   O-Succinyl-L-homoserine + Methanethiol => H+ + L-Methionine + Succinate  (cytosol)
   Genes: AAK06015_1

9. L methionine R oxide  H2O2
   Hydrogen peroxide + L-Methionine => H2O + L methionine R oxide  (cytosol)
   Genes: AAK04287_1

10. L methionine R oxide reductase  trdrd
   Reduced thioredoxin + L methionine R oxide => H2O + L-Methionine + Oxidized thioredoxin  (cytosol)
   Genes: AAK04287_1

11. L methionine S oxide reductase  H2O2
   Hydrogen peroxide + L-Methionine => H2O + L Methionine S oxide  (cytosol)
   Genes: AAK06104_1

12. L methionine S oxide reductase  trdrd, EC 1.8.4.13, 1.8.4.14
   Reduced thioredoxin + L Methionine S oxide => H2O + L-Methionine + Oxidized thioredoxin  (cytosol)
   Genes: AAK06104_1

13. Tryptophanase  L cysteine, EC 4.4.1.1, 4.4.1.28, 4.4.1.8
   L-Cysteine + H2O => H+ + Hydrogen sulfide + Ammonium + Pyruvate  (cytosol)
   Genes: AAK04879_1

Subsystem: Amino acids and related molecules